One subsystem of iCN718 strain model 509170.6, a genome-scale metabolic model of Acinetobacter baumannii strain 509170.6: 11 reactions and 8 genes.

- L Cystine C6H12N2O4S2 + H2O -> Ammonium + Pyruvate + Thiocysteine in the cytosol. L-Cystine Lysteine-lyase (deaminating) (EC 4.4.1.1, 4.4.1.8, 4.4.1.), encoded by ABAYE0405.
- D-Cysteine + H2O <-> Hydrogen sulfide + Ammonium + Pyruvate in the cytosol. D-cysteine desulfhydrase (EC 4.4.1.15), encoded by ABAYE3037.
- O-Acetyl-L-serine + Hydrogen sulfide -> Acetate + L-Cysteine + H+ in the cytosol. Cysteine synthase (EC 2.5.1.47, 2.5.1.65), encoded by ABAYE3184 or ABAYE3696.
- L-Cysteate + 2-Oxoglutarate <-> Acetate + L-Glutamate in the cytosol. ASPA1, encoded by ABAYE0951.
- L-Glutamate + Mercaptopyruvate -> 2-Oxoglutarate + L-Cysteine in the cytosol. Cysteine transaminase (EC 2.6.1.1, 2.6.1.3), encoded by ABAYE0951.
- 3-Sulfino-L-alanine + 2-Oxoglutarate -> 3-Sulfinopyruvate + L-Glutamate in the cytosol. ASPA2, encoded by ABAYE0951.
- L-Cysteine + H2O -> Hydrogen sulfide + Ammonium + Pyruvate in the cytosol. Cysteine Desulfhydrase (EC 4.4.1.1, 4.4.1.28, 4.4.1.8), encoded by ABAYE0405.
- ATP C10H12N5O13P3 + L-Cysteine + TRNA(Cys) -> AMP C10H12N5O7P + L-Cysteinyl-tRNA(Cys) + Diphosphate in the cytosol. Cysteinyl-tRNA synthetase (EC 6.1.1.15, 6.1.1.16), encoded by ABAYE2493.
- Acetyl-CoA + L-Serine <-> O-Acetyl-L-serine + Coenzyme A in the cytosol. Serine O-acetyltransferase (EC 2.3.1.30), encoded by ABAYE2191.
- O-Acetyl-L-serine + Thiosulfate -> Acetate + S-Sulfo-L-cysteine in the cytosol. O-acetyl-L-serine sulfhydrylase (EC 2.5.1.47), encoded by ABAYE3184 or ABAYE3696.
- O-Acetyl-L-serine + Reduced thioredoxin + Thiosulfate -> Acetate + L-Cysteine + H+ + Sulfite + Oxidized thioredoxin in the cytosol. Cysteine synthase  Thiosulfate (EC 2.5.1.47, 2.5.1.49, 4.2.99.8), encoded by ABAYE3184 or ABAYE3696 or ABAYE0264.

Genes: ABAYE0405, ABAYE2191, ABAYE3184, ABAYE3696, ABAYE2493, ABAYE3037, ABAYE0264, ABAYE0951

Subsystem: Cysteine metabolism